Pantothenate and CoA biosynthesis in Lactobacillus delbrueckii subsp. delbrueckii
Subsystem of Lactobacillus delbrueckii subsp. delbrueckii strain KCTC 13731 (Tjmoutinho/Lactobacillus), a genome-scale metabolic model of Lactobacillus delbrueckii subsp. delbrueckii. It holds 10 reactions and 5 genes.
The model file names no subsystems; reactions are grouped by the subsystem or pathway that their identifiers have in BiGG, VMH, KEGG or MetaCyc, so a group may be only a fragment of its pathway.

reaction | equation | compartment | EC | gene rule | PMID
rxn12510_c: ATP:pantothenate 4'-phosphotransferase | ATP + PAN <-> ADP + H+ + 4-phosphopantothenate | cytosol | 2.7.1.33 | 83684_._5_._peg_._1636 or 83684_._5_._peg_._1636 | -
rxn09177_c: (R)-4'-Phosphopantothenate:L-cysteine ligase | CTP + L-Cysteine + 4-phosphopantothenate -> PPi + CMP + 2 H+ + (R)-4'-Phosphopantothenoyl-L-cysteine | cytosol | 6.3.2.5 | 83684_._5_._peg_._734 | -
rxn03047_c: ATP:pantothenate 4'-phosphotransferase | ATP + N-Pantothenoylcysteine <-> ADP + H+ + (R)-4'-Phosphopantothenoyl-L-cysteine | cytosol | 2.7.1.33 | 83684_._5_._peg_._1636 | -
rxn02341_c: N-[(R)-4'-Phosphopantothenoyl]-L-cysteine carboxy-lyase | H+ + (R)-4'-Phosphopantothenoyl-L-cysteine -> CO2 + Phosphopantetheine | cytosol | 4.1.1.36 | 83684_._5_._peg_._734 and 83684_._5_._peg_._734 | -
rxn02175_c: ATP:pantetheine-4'-phosphate adenylyltransferase | ATP + Phosphopantetheine <-> PPi + Dephospho-CoA | cytosol | 2.7.7.3 | 83684_._5_._peg_._695 | -
rxn00100_c: ATP:dephospho-CoA 3'-phosphotransferase | ATP + Dephospho-CoA -> ADP + CoA + H+ | cytosol | 2.7.1.24 | 83684_._5_._peg_._1318 | -
rxn02128_c: ATP:pantothenate 4'-phosphotransferase | ATP + Pantetheine <-> ADP + H+ + Phosphopantetheine | cytosol | 2.7.1.33, 2.7.1.34 | 83684_._5_._peg_._1636 | -
rxn12512_c: (R)-4'-Phosphopantothenate:L-cysteine ligase | ATP + L-Cysteine + 4-phosphopantothenate -> PPi + AMP + 2 H+ + (R)-4'-Phosphopantothenoyl-L-cysteine | cytosol | 6.3.2.5, 6.3.2.51 | 83684_._5_._peg_._734 | -
rxn00912_c: 5,10-Methylenetetrahydrofolate:3-methyl-2-oxobutanoate hydroxymethyltransferase | H2O + 3-Methyl-2-oxobutanoate + 5-10-Methylenetetrahydrofolate <-> Tetrahydrofolate + 2-Dehydropantoate | cytosol | 2.1.2.11 | 83684_._5_._peg_._1250 | -
rxn06023_c: CoA:apo-[acyl-carrier-protein] pantetheinephosphotransferase | CoA + apo-ACP -> Adenosine 3-5-bisphosphate + ACP | cytosol | 2.7.8.-, 2.7.8.7 | - | -

Genes: 83684_._5_._peg_._734, 83684_._5_._peg_._1318, 83684_._5_._peg_._695, 83684_._5_._peg_._1636, 83684_._5_._peg_._1250